A KEGG organism pathway
Organism: Allomeiothermus silvanus (Prokaryotes > Bacteria > Deinococcota > Allomeiothermus) (part 1 of 7)
Genes are placed on KEGG's reference pathway by orthology. The organism may not use every step.

## Reaction sequence 1
(1) Acetyl-[acyl-carrier protein] + Malonyl-[acyl-carrier protein] <=> Acetoacetyl-[acp]. Acetyl-[acyl-carrier protein] + Malonyl-[acyl-carrier protein] <=> Acetoacetyl-[acp] + CO2 + Acyl-carrier protein (R04355, EC 2.3.1.179). Catalysed by 3-oxoacyl-[acyl-carrier-protein] synthase II: Mesil_2565.
(2) Acetoacetyl-[acp] <=> (3R)-3-Hydroxybutanoyl-[acyl-carrier protein]. (3R)-3-Hydroxybutanoyl-[acyl-carrier protein] + NADP+ <=> Acetoacetyl-[acp] + NADPH + H+ (R04533, EC 1.1.1.100). Catalysed by 3-oxoacyl-[acyl-carrier protein] reductase: Mesil_0968, Mesil_2562, Mesil_2563, Mesil_2931.
(3) (3R)-3-Hydroxybutanoyl-[acyl-carrier protein] <=> But-2-enoyl-[acyl-carrier protein]. (3R)-3-Hydroxybutanoyl-[acyl-carrier protein] <=> But-2-enoyl-[acyl-carrier protein] + H2O (R04428, EC 4.2.1.59). Catalysed by 3-hydroxyacyl-[acyl-carrier-protein] dehydratase: Mesil_0865.
(4) But-2-enoyl-[acyl-carrier protein] <=> Butyryl-[acp]. Butyryl-[acp] + NAD+ <=> But-2-enoyl-[acyl-carrier protein] + NADH + H+ (R04429, EC 1.3.1.9). Catalysed by enoyl-[acyl-carrier protein] reductase I: Mesil_0309. Alternatively: Butyryl-[acp] + NADP+ <=> But-2-enoyl-[acyl-carrier protein] + NADPH + H+ (R04430, EC 1.3.1.10). Catalysed by enoyl-[acyl-carrier protein] reductase I: Mesil_0309.
(5) Butyryl-[acp] + Malonyl-[acyl-carrier protein] <=> 3-Oxohexanoyl-[acp]. Butyryl-[acp] + Malonyl-[acyl-carrier protein] <=> 3-Oxohexanoyl-[acp] + CO2 + Acyl-carrier protein (R04952, EC 2.3.1.179). Catalysed by 3-oxoacyl-[acyl-carrier-protein] synthase II: Mesil_2565.
(6) 3-Oxohexanoyl-[acp] <=> (3R)-3-Hydroxyhexanoyl-[acyl-carrier protein]. (3R)-3-Hydroxyhexanoyl-[acyl-carrier protein] + NADP+ <=> 3-Oxohexanoyl-[acp] + NADPH + H+ (R04953, EC 1.1.1.100). Catalysed by 3-oxoacyl-[acyl-carrier protein] reductase: Mesil_0968, Mesil_2562, Mesil_2563, Mesil_2931.
(7) (3R)-3-Hydroxyhexanoyl-[acyl-carrier protein] <=> trans-Hex-2-enoyl-[acp]. (3R)-3-Hydroxyhexanoyl-[acyl-carrier protein] <=> trans-Hex-2-enoyl-[acp] + H2O (R04954, EC 4.2.1.59). Catalysed by 3-hydroxyacyl-[acyl-carrier-protein] dehydratase: Mesil_0865.
(8) trans-Hex-2-enoyl-[acp] <=> Hexanoyl-[acp]. Hexanoyl-[acp] + NAD+ <=> trans-Hex-2-enoyl-[acp] + NADH + H+ (R04955, EC 1.3.1.9). Catalysed by enoyl-[acyl-carrier protein] reductase I: Mesil_0309. Alternatively: Hexanoyl-[acp] + NADP+ <=> trans-Hex-2-enoyl-[acp] + NADPH + H+ (R04956, EC 1.3.1.10). Catalysed by enoyl-[acyl-carrier protein] reductase I: Mesil_0309.
(9) Hexanoyl-[acp] + Malonyl-[acyl-carrier protein] <=> 3-Oxooctanoyl-[acp]. Hexanoyl-[acp] + Malonyl-[acyl-carrier protein] <=> 3-Oxooctanoyl-[acp] + CO2 + Acyl-carrier protein (R04957, EC 2.3.1.179). Catalysed by 3-oxoacyl-[acyl-carrier-protein] synthase II: Mesil_2565.
(10) 3-Oxooctanoyl-[acp] <=> (3R)-3-Hydroxyoctanoyl-[acyl-carrier protein]. (3R)-3-Hydroxyoctanoyl-[acyl-carrier protein] + NADP+ <=> 3-Oxooctanoyl-[acp] + NADPH + H+ (R04536, EC 1.1.1.100). Catalysed by 3-oxoacyl-[acyl-carrier protein] reductase: Mesil_0968, Mesil_2562, Mesil_2563, Mesil_2931.
(11) (3R)-3-Hydroxyoctanoyl-[acyl-carrier protein] <=> trans-Oct-2-enoyl-[acp]. (3R)-3-Hydroxyoctanoyl-[acyl-carrier protein] <=> trans-Oct-2-enoyl-[acp] + H2O (R04537, EC 4.2.1.59). Catalysed by 3-hydroxyacyl-[acyl-carrier-protein] dehydratase: Mesil_0865.
(12) trans-Oct-2-enoyl-[acp] <=> Octanoyl-[acp]. Octanoyl-[acp] + NAD+ <=> trans-Oct-2-enoyl-[acp] + NADH + H+ (R04958, EC 1.3.1.9). Catalysed by enoyl-[acyl-carrier protein] reductase I: Mesil_0309. Alternatively: Octanoyl-[acp] + NADP+ <=> trans-Oct-2-enoyl-[acp] + NADPH + H+ (R04959, EC 1.3.1.10). Catalysed by enoyl-[acyl-carrier protein] reductase I: Mesil_0309.
(13) Octanoyl-[acp] + Malonyl-[acyl-carrier protein] <=> 3-Oxodecanoyl-[acp]. Octanoyl-[acp] + Malonyl-[acyl-carrier protein] <=> 3-Oxodecanoyl-[acp] + CO2 + Acyl-carrier protein (R04960, EC 2.3.1.179). Catalysed by 3-oxoacyl-[acyl-carrier-protein] synthase II: Mesil_2565.
(14) 3-Oxodecanoyl-[acp] <=> (3R)-3-Hydroxydecanoyl-[acyl-carrier protein]. (3R)-3-Hydroxydecanoyl-[acyl-carrier protein] + NADP+ <=> 3-Oxodecanoyl-[acp] + NADPH (R04534, EC 1.1.1.100). Catalysed by 3-oxoacyl-[acyl-carrier protein] reductase: Mesil_0968, Mesil_2562, Mesil_2563, Mesil_2931.
(15) (3R)-3-Hydroxydecanoyl-[acyl-carrier protein] <=> trans-Dec-2-enoyl-[acp]. (3R)-3-Hydroxydecanoyl-[acyl-carrier protein] <=> trans-Dec-2-enoyl-[acp] + H2O (R04535, EC 4.2.1.59). Catalysed by 3-hydroxyacyl-[acyl-carrier-protein] dehydratase: Mesil_0865.
(16) trans-Dec-2-enoyl-[acp] <=> Decanoyl-[acp]. Decanoyl-[acp] + NAD+ <=> trans-Dec-2-enoyl-[acp] + NADH + H+ (R04961, EC 1.3.1.9). Catalysed by enoyl-[acyl-carrier protein] reductase I: Mesil_0309. Alternatively: Decanoyl-[acp] + NADP+ <=> trans-Dec-2-enoyl-[acp] + NADPH + H+ (R04962, EC 1.3.1.10). Catalysed by enoyl-[acyl-carrier protein] reductase I: Mesil_0309.
(17) Decanoyl-[acp] + Malonyl-[acyl-carrier protein] <=> 3-Oxododecanoyl-[acp]. Decanoyl-[acp] + Malonyl-[acyl-carrier protein] <=> 3-Oxododecanoyl-[acp] + CO2 + Acyl-carrier protein (R04963, EC 2.3.1.179). Catalysed by 3-oxoacyl-[acyl-carrier-protein] synthase II: Mesil_2565.
(18) 3-Oxododecanoyl-[acp] <=> (3R)-3-Hydroxydodecanoyl-[acyl-carrier protein]. (3R)-3-Hydroxydodecanoyl-[acyl-carrier protein] + NADP+ <=> 3-Oxododecanoyl-[acp] + NADPH + H+ (R04964, EC 1.1.1.100). Catalysed by 3-oxoacyl-[acyl-carrier protein] reductase: Mesil_0968, Mesil_2562, Mesil_2563, Mesil_2931.
(19) (3R)-3-Hydroxydodecanoyl-[acyl-carrier protein] <=> trans-Dodec-2-enoyl-[acp]. (3R)-3-Hydroxydodecanoyl-[acyl-carrier protein] <=> trans-Dodec-2-enoyl-[acp] + H2O (R04965, EC 4.2.1.59). Catalysed by 3-hydroxyacyl-[acyl-carrier-protein] dehydratase: Mesil_0865.
(20) trans-Dodec-2-enoyl-[acp] <=> Dodecanoyl-[acyl-carrier protein]. Dodecanoyl-[acyl-carrier protein] + NAD+ <=> trans-Dodec-2-enoyl-[acp] + NADH + H+ (R04724, EC 1.3.1.9). Catalysed by enoyl-[acyl-carrier protein] reductase I: Mesil_0309. Alternatively: Dodecanoyl-[acyl-carrier protein] + NADP+ <=> trans-Dodec-2-enoyl-[acp] + NADPH + H+ (R04725, EC 1.3.1.10). Catalysed by enoyl-[acyl-carrier protein] reductase I: Mesil_0309.
(21) Dodecanoyl-[acyl-carrier protein] + Malonyl-[acyl-carrier protein] <=> 3-Oxotetradecanoyl-[acp]. Dodecanoyl-[acyl-carrier protein] + Malonyl-[acyl-carrier protein] <=> 3-Oxotetradecanoyl-[acp] + CO2 + Acyl-carrier protein (R04726, EC 2.3.1.179). Catalysed by 3-oxoacyl-[acyl-carrier-protein] synthase II: Mesil_2565.
(22) 3-Oxotetradecanoyl-[acp] <=> (3R)-3-Hydroxytetradecanoyl-[acyl-carrier protein]. (3R)-3-Hydroxytetradecanoyl-[acyl-carrier protein] + NADP+ <=> 3-Oxotetradecanoyl-[acp] + NADPH + H+ (R04566, EC 1.1.1.100). Catalysed by 3-oxoacyl-[acyl-carrier protein] reductase: Mesil_0968, Mesil_2562, Mesil_2563, Mesil_2931.
(23) (3R)-3-Hydroxytetradecanoyl-[acyl-carrier protein] <=> trans-Tetradec-2-enoyl-[acp]. (3R)-3-Hydroxytetradecanoyl-[acyl-carrier protein] <=> trans-Tetradec-2-enoyl-[acp] + H2O (R04568, EC 4.2.1.59). Catalysed by 3-hydroxyacyl-[acyl-carrier-protein] dehydratase: Mesil_0865.
(24) trans-Tetradec-2-enoyl-[acp] <=> Tetradecanoyl-[acp]. Tetradecanoyl-[acp] + NAD+ <=> trans-Tetradec-2-enoyl-[acp] + NADH + H+ (R04966, EC 1.3.1.9). Catalysed by enoyl-[acyl-carrier protein] reductase I: Mesil_0309. Alternatively: Tetradecanoyl-[acp] + NADP+ <=> trans-Tetradec-2-enoyl-[acp] + NADPH + H+ (R04967, EC 1.3.1.10). Catalysed by enoyl-[acyl-carrier protein] reductase I: Mesil_0309.
(25) Tetradecanoyl-[acp] + Malonyl-[acyl-carrier protein] <=> 3-Oxohexadecanoyl-[acp]. Tetradecanoyl-[acp] + Malonyl-[acyl-carrier protein] <=> 3-Oxohexadecanoyl-[acp] + CO2 + Acyl-carrier protein (R04968, EC 2.3.1.179). Catalysed by 3-oxoacyl-[acyl-carrier-protein] synthase II: Mesil_2565.
(26) 3-Oxohexadecanoyl-[acp] <=> (3R)-3-Hydroxypalmitoyl-[acyl-carrier protein]. (3R)-3-Hydroxypalmitoyl-[acyl-carrier protein] + NADP+ <=> 3-Oxohexadecanoyl-[acp] + NADPH + H+ (R04543, EC 1.1.1.100). Catalysed by 3-oxoacyl-[acyl-carrier protein] reductase: Mesil_0968, Mesil_2562, Mesil_2563, Mesil_2931.
(27) (3R)-3-Hydroxypalmitoyl-[acyl-carrier protein] <=> trans-Hexadec-2-enoyl-[acp]. (3R)-3-Hydroxypalmitoyl-[acyl-carrier protein] <=> trans-Hexadec-2-enoyl-[acp] + H2O (R04544, EC 4.2.1.59). Catalysed by 3-hydroxyacyl-[acyl-carrier-protein] dehydratase: Mesil_0865.
(28) trans-Hexadec-2-enoyl-[acp] <=> Hexadecanoyl-[acp]. Hexadecanoyl-[acp] + NAD+ <=> trans-Hexadec-2-enoyl-[acp] + NADH + H+ (R04969, EC 1.3.1.9). Catalysed by enoyl-[acyl-carrier protein] reductase I: Mesil_0309. Alternatively: Hexadecanoyl-[acp] + NADP+ <=> trans-Hexadec-2-enoyl-[acp] + NADPH + H+ (R04970, EC 1.3.1.10). Catalysed by enoyl-[acyl-carrier protein] reductase I: Mesil_0309.

## Reaction sequence 2
(1) Palmitoyl-CoA <=> trans-Hexadec-2-enoyl-CoA. Palmitoyl-CoA + FAD <=> trans-Hexadec-2-enoyl-CoA + FADH2 (R01279, EC 1.3.8.7). Catalysed by acyl-CoA dehydrogenase: Mesil_0298, Mesil_2292.
(2) trans-Hexadec-2-enoyl-CoA <=> (S)-3-Hydroxyhexadecanoyl-CoA. (S)-3-Hydroxyhexadecanoyl-CoA <=> trans-Hexadec-2-enoyl-CoA + H2O (R04738, EC 4.2.1.17). Catalysed by enoyl-CoA hydratase: Mesil_1709.
(3) (S)-3-Hydroxyhexadecanoyl-CoA <=> 3-Oxopalmitoyl-CoA. (S)-3-Hydroxyhexadecanoyl-CoA + NAD+ <=> 3-Oxopalmitoyl-CoA + NADH + H+ (R04737, EC 1.1.1.35). Catalysed by 3-hydroxyacyl-CoA dehydrogenase: Mesil_1798.
(4) 3-Oxopalmitoyl-CoA <=> Tetradecanoyl-CoA + Acetyl-CoA. Tetradecanoyl-CoA + Acetyl-CoA <=> CoA + 3-Oxopalmitoyl-CoA (R03991, EC 2.3.1.16). Catalysed by acetyl-CoA acyltransferase: Mesil_1803.
(5) Tetradecanoyl-CoA <=> trans-Tetradec-2-enoyl-CoA. Tetradecanoyl-CoA + FAD <=> trans-Tetradec-2-enoyl-CoA + FADH2 (R03990, EC 1.3.8.7). Catalysed by acyl-CoA dehydrogenase: Mesil_0298, Mesil_2292.
(6) trans-Tetradec-2-enoyl-CoA <=> (S)-3-Hydroxytetradecanoyl-CoA. (S)-3-Hydroxytetradecanoyl-CoA <=> trans-Tetradec-2-enoyl-CoA + H2O (R04740, EC 4.2.1.17). Catalysed by enoyl-CoA hydratase: Mesil_1709.
(7) (S)-3-Hydroxytetradecanoyl-CoA <=> 3-Oxotetradecanoyl-CoA. (S)-3-Hydroxytetradecanoyl-CoA + NAD+ <=> 3-Oxotetradecanoyl-CoA + NADH (R04739, EC 1.1.1.35). Catalysed by 3-hydroxyacyl-CoA dehydrogenase: Mesil_1798.
(8) 3-Oxotetradecanoyl-CoA <=> Lauroyl-CoA + Acetyl-CoA. Lauroyl-CoA + Acetyl-CoA <=> CoA + 3-Oxotetradecanoyl-CoA (R03858, EC 2.3.1.16). Catalysed by acetyl-CoA acyltransferase: Mesil_1803.
(9) Lauroyl-CoA <=> 2-trans-Dodecenoyl-CoA. Lauroyl-CoA + FAD <=> 2-trans-Dodecenoyl-CoA + FADH2 (R03857, EC 1.3.8.7). Catalysed by acyl-CoA dehydrogenase: Mesil_0298, Mesil_2292.
(10) 2-trans-Dodecenoyl-CoA <=> (S)-3-Hydroxydodecanoyl-CoA. (S)-3-Hydroxydodecanoyl-CoA <=> 2-trans-Dodecenoyl-CoA + H2O (R04170, EC 4.2.1.17). Catalysed by enoyl-CoA hydratase: Mesil_1709.
(11) (S)-3-Hydroxydodecanoyl-CoA <=> 3-Oxododecanoyl-CoA. (S)-3-Hydroxydodecanoyl-CoA + NAD+ <=> 3-Oxododecanoyl-CoA + NADH + H+ (R04741, EC 1.1.1.35). Catalysed by 3-hydroxyacyl-CoA dehydrogenase: Mesil_1798.
(12) 3-Oxododecanoyl-CoA <=> Decanoyl-CoA + Acetyl-CoA. Decanoyl-CoA + Acetyl-CoA <=> CoA + 3-Oxododecanoyl-CoA (R04742, EC 2.3.1.16). Catalysed by acetyl-CoA acyltransferase: Mesil_1803.
(13) Decanoyl-CoA <=> trans-Dec-2-enoyl-CoA. Decanoyl-CoA + FAD <=> trans-Dec-2-enoyl-CoA + FADH2 (R04754, EC 1.3.8.7). Catalysed by acyl-CoA dehydrogenase: Mesil_0298, Mesil_2292.
(14) trans-Dec-2-enoyl-CoA <=> (S)-Hydroxydecanoyl-CoA. (S)-Hydroxydecanoyl-CoA <=> trans-Dec-2-enoyl-CoA + H2O (R04744, EC 4.2.1.17). Catalysed by enoyl-CoA hydratase: Mesil_1709.
(15) (S)-Hydroxydecanoyl-CoA <=> 3-Oxodecanoyl-CoA. (S)-Hydroxydecanoyl-CoA + NAD+ <=> 3-Oxodecanoyl-CoA + NADH + H+ (R04743, EC 1.1.1.35). Catalysed by 3-hydroxyacyl-CoA dehydrogenase: Mesil_1798.
(16) 3-Oxodecanoyl-CoA <=> Octanoyl-CoA + Acetyl-CoA. Octanoyl-CoA + Acetyl-CoA <=> CoA + 3-Oxodecanoyl-CoA (R03778, EC 2.3.1.16). Catalysed by acetyl-CoA acyltransferase: Mesil_1803.
(17) Octanoyl-CoA <=> trans-Oct-2-enoyl-CoA. Octanoyl-CoA + FAD <=> trans-Oct-2-enoyl-CoA + FADH2 (R03777, EC 1.3.8.7). Catalysed by acyl-CoA dehydrogenase: Mesil_0298, Mesil_2292.
(18) trans-Oct-2-enoyl-CoA <=> (S)-3-Hydroxyoctanoyl-CoA. (S)-3-Hydroxyoctanoyl-CoA <=> trans-Oct-2-enoyl-CoA + H2O (R04746, EC 4.2.1.17). Catalysed by enoyl-CoA hydratase: Mesil_1709.
(19) (S)-3-Hydroxyoctanoyl-CoA <=> 3-Oxooctanoyl-CoA. (S)-3-Hydroxyoctanoyl-CoA + NAD+ <=> 3-Oxooctanoyl-CoA + NADH + H+ (R04745, EC 1.1.1.35). Catalysed by 3-hydroxyacyl-CoA dehydrogenase: Mesil_1798.
(20) 3-Oxooctanoyl-CoA <=> Hexanoyl-CoA + Acetyl-CoA. Hexanoyl-CoA + Acetyl-CoA <=> CoA + 3-Oxooctanoyl-CoA (R04747, EC 2.3.1.16). Catalysed by acetyl-CoA acyltransferase: Mesil_1803.
(21) Hexanoyl-CoA <=> trans-Hex-2-enoyl-CoA. Hexanoyl-CoA + FAD <=> trans-Hex-2-enoyl-CoA + FADH2 (R04751, EC 1.3.8.7). Catalysed by acyl-CoA dehydrogenase: Mesil_0298, Mesil_2292.
(22) trans-Hex-2-enoyl-CoA <=> (S)-Hydroxyhexanoyl-CoA. (S)-Hydroxyhexanoyl-CoA <=> trans-Hex-2-enoyl-CoA + H2O (R04749, EC 4.2.1.17). Catalysed by enoyl-CoA hydratase: Mesil_1709.
(23) (S)-Hydroxyhexanoyl-CoA <=> 3-Oxohexanoyl-CoA. (S)-Hydroxyhexanoyl-CoA + NAD+ <=> 3-Oxohexanoyl-CoA + NADH + H+ (R04748, EC 1.1.1.35). Catalysed by 3-hydroxyacyl-CoA dehydrogenase: Mesil_1798.
(24) 3-Oxohexanoyl-CoA <=> Butanoyl-CoA + Acetyl-CoA. Acetyl-CoA + Butanoyl-CoA <=> CoA + 3-Oxohexanoyl-CoA (R01177, EC 2.3.1.16, 2.3.1.9). Catalysed by acetyl-CoA C-acetyltransferase: Mesil_1611; acetyl-CoA acyltransferase: Mesil_1803.
(25) Butanoyl-CoA <=> Crotonoyl-CoA. Butanoyl-CoA + FAD <=> FADH2 + Crotonoyl-CoA (R01175, EC 1.3.8.7). Catalysed by acyl-CoA dehydrogenase: Mesil_0298, Mesil_2292.
(26) Crotonoyl-CoA <=> (S)-3-Hydroxybutanoyl-CoA. (S)-3-Hydroxybutanoyl-CoA <=> Crotonoyl-CoA + H2O (R03026, EC 4.2.1.150, 4.2.1.17). Catalysed by enoyl-CoA hydratase: Mesil_1709; short-chain-enoyl-CoA hydratase: Mesil_2071.
(27) (S)-3-Hydroxybutanoyl-CoA <=> Acetoacetyl-CoA. (S)-3-Hydroxybutanoyl-CoA + NAD+ <=> Acetoacetyl-CoA + NADH + H+ (R01975, EC 1.1.1.35). Catalysed by 3-hydroxyacyl-CoA dehydrogenase: Mesil_1798.
(28) Acetoacetyl-CoA <=> Acetyl-CoA. 2 Acetyl-CoA <=> CoA + Acetoacetyl-CoA (R00238, EC 2.3.1.16, 2.3.1.9). Catalysed by acetyl-CoA C-acetyltransferase: Mesil_1611; acetyl-CoA acyltransferase: Mesil_1803.

## Reaction sequence 3 (genes listed for only part of it)
(1) CO2 + D-Ribulose 1,5-bisphosphate <=> 3-Phospho-D-glycerate. D-Ribulose 1,5-bisphosphate + CO2 + H2O <=> 2 3-Phospho-D-glycerate (R00024, EC 4.1.1.39). Catalysed by ribulose-bisphosphate carboxylase large chain: Mesil_3255; ribulose-bisphosphate carboxylase small chain: Mesil_3254.
(2) 3-Phospho-D-glycerate <=> 3-Phospho-D-glyceroyl phosphate. ATP + 3-Phospho-D-glycerate <=> ADP + 3-Phospho-D-glyceroyl phosphate (R01512, EC 2.7.2.3). Catalysed by phosphoglycerate kinase: Mesil_2059.
(3) 3-Phospho-D-glyceroyl phosphate <=> D-Glyceraldehyde 3-phosphate. D-Glyceraldehyde 3-phosphate + Orthophosphate + NAD+ <=> 3-Phospho-D-glyceroyl phosphate + NADH + H+ (R01061, EC 1.2.1.12). Catalysed by glyceraldehyde 3-phosphate dehydrogenase (phosphorylating): Mesil_2058.
(4) D-Glyceraldehyde 3-phosphate <=> Glycerone phosphate (R01015, EC 5.3.1.1). Catalysed by triosephosphate isomerase (TIM): Mesil_2060.
(5) D-Glyceraldehyde 3-phosphate + Glycerone phosphate <=> D-Fructose 1,6-bisphosphate. D-Fructose 1,6-bisphosphate <=> Glycerone phosphate + D-Glyceraldehyde 3-phosphate (R01068, EC 4.1.2.13). Catalysed by fructose-bisphosphate aldolase, class II: Mesil_0759, Mesil_3250.
(6) D-Fructose 1,6-bisphosphate <=> D-Fructose 6-phosphate. D-Fructose 1,6-bisphosphate + H2O <=> D-Fructose 6-phosphate + Orthophosphate (R00762, EC 3.1.3.11). Catalysed by fructose-1,6-bisphosphatase II: Mesil_2164, Mesil_3256.
(7) D-Fructose 6-phosphate + D-Glyceraldehyde 3-phosphate <=> D-Erythrose 4-phosphate + D-Xylulose 5-phosphate (R01067, EC 2.2.1.1). Catalysed by transketolase: Mesil_2023, Mesil_3263.
(8) D-Erythrose 4-phosphate + Glycerone phosphate <=> Sedoheptulose 1,7-bisphosphate. Sedoheptulose 1,7-bisphosphate <=> Glycerone phosphate + D-Erythrose 4-phosphate (R01829, EC 4.1.2.13). Catalysed by fructose-bisphosphate aldolase, class II: Mesil_0759, Mesil_3250.
(9) From the product of step 7: D-Erythrose 4-phosphate + D-Fructose 6-phosphate <=> Sedoheptulose 7-phosphate + D-Glyceraldehyde 3-phosphate. Sedoheptulose 7-phosphate + D-Glyceraldehyde 3-phosphate <=> D-Erythrose 4-phosphate + D-Fructose 6-phosphate (R08575, EC 2.2.1.2). Catalysed by transaldolase: Mesil_1103, Mesil_2037.
(10) From the product of step 8: Sedoheptulose 1,7-bisphosphate <=> Sedoheptulose 7-phosphate. Reaction R01845. No gene is listed for this step.
(11) Sedoheptulose 7-phosphate + D-Glyceraldehyde 3-phosphate <=> D-Ribose 5-phosphate + D-Xylulose 5-phosphate (R01641, EC 2.2.1.1). Catalysed by transketolase: Mesil_2023, Mesil_3263.
(12) D-Ribose 5-phosphate <=> D-Ribulose 5-phosphate (R01056, EC 5.3.1.6). Catalysed by ribose 5-phosphate isomerase A: Mesil_1813.
(13) From the product of step 11: D-Xylulose 5-phosphate <=> D-Ribulose 5-phosphate. D-Ribulose 5-phosphate <=> D-Xylulose 5-phosphate (R01529, EC 5.1.3.1). Catalysed by ribulose-phosphate 3-epimerase: Mesil_2075, Mesil_3251.
(14) D-Ribulose 5-phosphate <=> D-Ribulose 1,5-bisphosphate. ATP + D-Ribulose 5-phosphate <=> ADP + D-Ribulose 1,5-bisphosphate (R01523, EC 2.7.1.19). Catalysed by phosphoribulokinase: Mesil_3252.

## Reaction sequence 4 (genes listed for only part of it)
(1) GTP <=> Formamidopyrimidine nucleoside triphosphate. GTP + H2O <=> Formamidopyrimidine nucleoside triphosphate (R00428, EC 3.5.4.16). Catalysed by GTP cyclohydrolase IA: Mesil_2932.
(2) Formamidopyrimidine nucleoside triphosphate <=> 2,5-Diaminopyrimidine nucleoside triphosphate. Formamidopyrimidine nucleoside triphosphate + H2O <=> 2,5-Diaminopyrimidine nucleoside triphosphate + Formate (R05046, EC 3.5.4.16). Catalysed by GTP cyclohydrolase IA: Mesil_2932.
(3) 2,5-Diaminopyrimidine nucleoside triphosphate <=> 2,5-Diamino-6-(5'-triphosphoryl-3',4'-trihydroxy-2'-oxopentyl)-amino-4-oxopyrimidine (R05048, EC 3.5.4.16). Catalysed by GTP cyclohydrolase IA: Mesil_2932.
(4) 2,5-Diamino-6-(5'-triphosphoryl-3',4'-trihydroxy-2'-oxopentyl)-amino-4-oxopyrimidine <=> 7,8-Dihydroneopterin 3'-triphosphate. 7,8-Dihydroneopterin 3'-triphosphate + H2O <=> 2,5-Diamino-6-(5'-triphosphoryl-3',4'-trihydroxy-2'-oxopentyl)-amino-4-oxopyrimidine (R04639, EC 3.5.4.16). Catalysed by GTP cyclohydrolase IA: Mesil_2932.
(5) 7,8-Dihydroneopterin 3'-triphosphate <=> Dihydroneopterin phosphate. Reaction R04638. No gene is listed for this step.
(6) Dihydroneopterin phosphate <=> 7,8-Dihydroneopterin. Reaction R04621. No gene is listed for this step.
- Alternative to steps 5-6: 7,8-Dihydroneopterin 3'-triphosphate <=> 7,8-Dihydroneopterin. 7,8-Dihydroneopterin 3'-triphosphate + 3 H2O <=> 7,8-Dihydroneopterin + 3 Orthophosphate (R04620, EC 3.1.3.1). Catalysed by alkaline phosphatase: Mesil_3156, Mesil_3306; alkaline phosphatase D: Mesil_0227.
(7) 7,8-Dihydroneopterin <=> 6-(Hydroxymethyl)-7,8-dihydropterin. 7,8-Dihydroneopterin <=> Glycolaldehyde + 6-(Hydroxymethyl)-7,8-dihydropterin (R03504, EC 4.1.2.25). Catalysed by 7,8-dihydroneopterin aldolase/epimerase/oxygenase: Mesil_0311.
(8) 6-(Hydroxymethyl)-7,8-dihydropterin <=> 6-Hydroxymethyl-7,8-dihydropterin diphosphate. ATP + 6-(Hydroxymethyl)-7,8-dihydropterin <=> AMP + 6-Hydroxymethyl-7,8-dihydropterin diphosphate (R03503, EC 2.7.6.3). Catalysed by 2-amino-4-hydroxy-6-hydroxymethyldihydropteridine diphosphokinase: Mesil_0349.
(9) From the product of step 7: 6-(Hydroxymethyl)-7,8-dihydropterin <=> Dihydropteroate. 6-(Hydroxymethyl)-7,8-dihydropterin + 4-Aminobenzoate <=> Dihydropteroate + H2O (R03066, EC 2.5.1.15). Catalysed by dihydropteroate synthase: Mesil_0310.
(10) From the product of step 8: 6-Hydroxymethyl-7,8-dihydropterin diphosphate <=> Dihydropteroate. 6-Hydroxymethyl-7,8-dihydropterin diphosphate + 4-Aminobenzoate <=> Diphosphate + Dihydropteroate (R03067, EC 2.5.1.15). Catalysed by dihydropteroate synthase: Mesil_0310.
(11) Dihydropteroate <=> Dihydrofolate. ATP + Dihydropteroate + L-Glutamate <=> ADP + Orthophosphate + Dihydrofolate (R02237, EC 6.3.2.12, 6.3.2.17). Catalysed by dihydrofolate synthase / folylpolyglutamate synthase: Mesil_0351, Mesil_2502.
(12) Dihydrofolate <=> Tetrahydrofolate. Tetrahydrofolate + NAD+ <=> Dihydrofolate + NADH + H+ (R00936, EC 1.5.1.3). Catalysed by dihydrofolate reductase: Mesil_0096. Alternatively: Tetrahydrofolate + NADP+ <=> Dihydrofolate + NADPH + H+ (R00939, EC 1.5.1.3). Catalysed by dihydrofolate reductase: Mesil_0096.

## Reaction sequence 5
(1) beta-D-Glucose 6-phosphate <=> D-Glucono-1,5-lactone 6-phosphate. beta-D-Glucose 6-phosphate + NADP+ <=> D-Glucono-1,5-lactone 6-phosphate + NADPH + H+ (R02736, EC 1.1.1.363, 1.1.1.49). Catalysed by glucose-6-phosphate 1-dehydrogenase: Mesil_2480, Mesil_3140. Alternatively: beta-D-Glucose 6-phosphate + NAD+ <=> D-Glucono-1,5-lactone 6-phosphate + NADH + H+ (R10907, EC 1.1.1.363). Catalysed by glucose-6-phosphate 1-dehydrogenase: Mesil_2480, Mesil_3140.
(2) D-Glucono-1,5-lactone 6-phosphate <=> 6-Phospho-D-gluconate. D-Glucono-1,5-lactone 6-phosphate + H2O <=> 6-Phospho-D-gluconate (R02035, EC 3.1.1.31). Catalysed by 6-phosphogluconolactonase: Mesil_2481.
(3) 6-Phospho-D-gluconate <=> D-Ribulose 5-phosphate. 6-Phospho-D-gluconate + NADP+ <=> D-Ribulose 5-phosphate + CO2 + NADPH + H+ (R01528, EC 1.1.1.44). Catalysed by 6-phosphogluconate dehydrogenase: Mesil_2478. Alternatively: 6-Phospho-D-gluconate + NAD+ <=> D-Ribulose 5-phosphate + CO2 + NADH + H+ (R10221, EC 1.1.1.343). Catalysed by 6-phosphogluconate dehydrogenase: Mesil_2478.
(4) D-Ribulose 5-phosphate <=> D-Xylulose 5-phosphate. Reaction R01529 (Mesil_2075, Mesil_3251), as in step 13 of reaction sequence 3.
(5) From the product of step 3: D-Ribulose 5-phosphate <=> D-Ribose 5-phosphate. Reaction R01056 (Mesil_1813), as in step 12 of reaction sequence 3.
(6) D-Ribose 5-phosphate + D-Xylulose 5-phosphate <=> Sedoheptulose 7-phosphate + D-Glyceraldehyde 3-phosphate. Reaction R01641 (Mesil_2023, Mesil_3263), as in step 11 of reaction sequence 3.
(7) Sedoheptulose 7-phosphate + D-Glyceraldehyde 3-phosphate <=> D-Erythrose 4-phosphate + D-Fructose 6-phosphate. Reaction R08575 (Mesil_1103, Mesil_2037), as in step 9 of reaction sequence 3.
(8) D-Erythrose 4-phosphate + D-Xylulose 5-phosphate <=> D-Fructose 6-phosphate + D-Glyceraldehyde 3-phosphate. Reaction R01067 (Mesil_2023, Mesil_3263), as in step 7 of reaction sequence 3.
(9) D-Fructose 6-phosphate <=> alpha-D-Glucose 6-phosphate. alpha-D-Glucose 6-phosphate <=> D-Fructose 6-phosphate (R13199, EC 5.3.1.9). Catalysed by glucose-6-phosphate isomerase: Mesil_0617.
(10) alpha-D-Glucose 6-phosphate <=> beta-D-Glucose 6-phosphate (R02739, EC 5.3.1.9). Catalysed by glucose-6-phosphate isomerase: Mesil_0617.

## Reaction sequence 6
(1) Acetyl-CoA + Oxaloacetate <=> Citrate. Citrate + CoA <=> Acetyl-CoA + H2O + Oxaloacetate (R00351, EC 2.3.3.5). Catalysed by 2-methylcitrate synthase: Mesil_1621.
(2) Citrate <=> Isocitrate. Citrate <=> cis-Aconitate + H2O (R01325, EC 4.2.1.3). Catalysed by aconitate hydratase A / 2-methylisocitrate dehydratase: Mesil_2127. Then: Isocitrate <=> cis-Aconitate + H2O (R01900, EC 4.2.1.3). Catalysed by aconitate hydratase A / 2-methylisocitrate dehydratase: Mesil_2127. Alternatively: Citrate <=> Isocitrate (R01324, EC 4.2.1.3). Catalysed by aconitate hydratase A / 2-methylisocitrate dehydratase: Mesil_2127.
(3) Isocitrate <=> 2-Oxoglutarate. Isocitrate + NADP+ <=> Oxalosuccinate + NADPH + H+ (R01899, EC 1.1.1.42). Catalysed by isocitrate dehydrogenase: Mesil_1295, Mesil_1684. Then: Oxalosuccinate <=> 2-Oxoglutarate + CO2 (R00268, EC 1.1.1.42). Catalysed by isocitrate dehydrogenase: Mesil_1295, Mesil_1684. Alternatively: Isocitrate + NADP+ <=> 2-Oxoglutarate + CO2 + NADPH + H+ (R00267, EC 1.1.1.42). Catalysed by isocitrate dehydrogenase: Mesil_1295, Mesil_1684.
(4) 2-Oxoglutarate + Enzyme N6-(lipoyl)lysine => [Dihydrolipoyllysine-residue succinyltransferase] S-succinyldihydrolipoyllysine. 2-Oxoglutarate + Thiamin diphosphate <=> 3-Carboxy-1-hydroxypropyl-ThPP + CO2 (R00621, EC 1.2.4.2). Catalysed by 2-oxoglutarate dehydrogenase E1 component: Mesil_1943. Then: 3-Carboxy-1-hydroxypropyl-ThPP + Enzyme N6-(lipoyl)lysine <=> [Dihydrolipoyllysine-residue succinyltransferase] S-succinyldihydrolipoyllysine + Thiamin diphosphate (R03316, EC 1.2.4.2). Catalysed by 2-oxoglutarate dehydrogenase E1 component: Mesil_1943. Alternatively: 2-Oxoglutarate + Enzyme N6-(lipoyl)lysine <=> [Dihydrolipoyllysine-residue succinyltransferase] S-succinyldihydrolipoyllysine + CO2 (R01700, EC 1.2.4.2). Catalysed by 2-oxoglutarate dehydrogenase E1 component: Mesil_1943.
(5) [Dihydrolipoyllysine-residue succinyltransferase] S-succinyldihydrolipoyllysine => Succinyl-CoA + Enzyme N6-(dihydrolipoyl)lysine. Succinyl-CoA + Enzyme N6-(dihydrolipoyl)lysine <=> CoA + [Dihydrolipoyllysine-residue succinyltransferase] S-succinyldihydrolipoyllysine (R02570, EC 2.3.1.61). Catalysed by 2-oxoglutarate dehydrogenase E2 component (dihydrolipoamide succinyltransferase): Mesil_1944.
(6) Enzyme N6-(dihydrolipoyl)lysine <=> Enzyme N6-(lipoyl)lysine. Enzyme N6-(dihydrolipoyl)lysine + NAD+ <=> Enzyme N6-(lipoyl)lysine + NADH + H+ (R07618, EC 1.8.1.4). Catalysed by dihydrolipoyl dehydrogenase: Mesil_1132, Mesil_1945.
(7) Succinyl-CoA <=> Succinate. ATP + Succinate + CoA <=> ADP + Orthophosphate + Succinyl-CoA (R00405, EC 6.2.1.5). Catalysed by succinyl-CoA synthetase alpha subunit: Mesil_2179; succinyl-CoA synthetase beta subunit: Mesil_2178.
(8) Succinate <=> Fumarate. Quinone + Succinate <=> Hydroquinone + Fumarate (R02164, EC 1.3.5.1). Catalysed by succinate dehydrogenase flavoprotein subunit: Mesil_1437; succinate dehydrogenase iron-sulfur subunit: Mesil_1438; succinate dehydrogenase cytochrome b subunit: Mesil_1435; succinate dehydrogenase membrane anchor subunit: Mesil_1436.
(9) Fumarate <=> (S)-Malate. (S)-Malate <=> Fumarate + H2O (R01082, EC 4.2.1.2). Catalysed by fumarate hydratase, class II: Mesil_2151.
(10) (S)-Malate <=> Oxaloacetate. (S)-Malate + NAD+ <=> Oxaloacetate + NADH + H+ (R00342, EC 1.1.1.37). Catalysed by malate dehydrogenase: Mesil_1713.

## Reaction sequence 7
(1) Pyruvate <=> (S)-2-Acetolactate. (S)-2-Acetolactate + CO2 <=> 2 Pyruvate (R00226, EC 2.2.1.6). Catalysed by acetolactate synthase I/II/III large subunit: Mesil_2145; acetolactate synthase I/III small subunit: Mesil_2144.
(2) (S)-2-Acetolactate <=> 3-Hydroxy-3-methyl-2-oxobutanoic acid (R05071, EC 1.1.1.86). Catalysed by ketol-acid reductoisomerase: Mesil_2142.
(3) 3-Hydroxy-3-methyl-2-oxobutanoic acid => (R)-2,3-Dihydroxy-3-methylbutanoate. (R)-2,3-Dihydroxy-3-methylbutanoate + NADP+ <=> 3-Hydroxy-3-methyl-2-oxobutanoic acid + NADPH + H+ (R04440, EC 1.1.1.86). Catalysed by ketol-acid reductoisomerase: Mesil_2142.
- Alternative to steps 2-3: (S)-2-Acetolactate => (R)-2,3-Dihydroxy-3-methylbutanoate. (R)-2,3-Dihydroxy-3-methylbutanoate + NADP+ <=> (S)-2-Acetolactate + NADPH + H+ (R04439, EC 1.1.1.86). Catalysed by ketol-acid reductoisomerase: Mesil_2142.
(4) (R)-2,3-Dihydroxy-3-methylbutanoate <=> 3-Methyl-2-oxobutanoic acid. (R)-2,3-Dihydroxy-3-methylbutanoate <=> 3-Methyl-2-oxobutanoic acid + H2O (R04441, EC 4.2.1.9). Catalysed by dihydroxy-acid dehydratase: Mesil_1599.
(5) 3-Methyl-2-oxobutanoic acid <=> L-Valine. L-Valine + 2-Oxoglutarate <=> 3-Methyl-2-oxobutanoic acid + L-Glutamate (R01214, EC 2.6.1.42). Catalysed by branched-chain amino acid aminotransferase: Mesil_0041, Mesil_0662.
(6) New starting compound: 2-Oxobutanoate <=> (S)-2-Aceto-2-hydroxybutanoate. Pyruvate + 2-Oxobutanoate <=> (S)-2-Aceto-2-hydroxybutanoate + CO2 (R08648, EC 2.2.1.6). Catalysed by acetolactate synthase I/II/III large subunit: Mesil_2145; acetolactate synthase I/III small subunit: Mesil_2144.
(7) (S)-2-Aceto-2-hydroxybutanoate <=> (R)-3-Hydroxy-3-methyl-2-oxopentanoate (R05069, EC 1.1.1.86). Catalysed by ketol-acid reductoisomerase: Mesil_2142.
(8) (R)-3-Hydroxy-3-methyl-2-oxopentanoate => (R)-2,3-Dihydroxy-3-methylpentanoate. (R)-2,3-Dihydroxy-3-methylpentanoate + NADP+ <=> (R)-3-Hydroxy-3-methyl-2-oxopentanoate + NADPH + H+ (R05068, EC 1.1.1.86). Catalysed by ketol-acid reductoisomerase: Mesil_2142.
(9) (R)-2,3-Dihydroxy-3-methylpentanoate <=> (S)-3-Methyl-2-oxopentanoic acid. (R)-2,3-Dihydroxy-3-methylpentanoate <=> (S)-3-Methyl-2-oxopentanoic acid + H2O (R05070, EC 4.2.1.9). Catalysed by dihydroxy-acid dehydratase: Mesil_1599.
(10) (S)-3-Methyl-2-oxopentanoic acid <=> L-Isoleucine. L-Isoleucine + 2-Oxoglutarate <=> (S)-3-Methyl-2-oxopentanoic acid + L-Glutamate (R02199, EC 2.6.1.42). Catalysed by branched-chain amino acid aminotransferase: Mesil_0041, Mesil_0662.

## Reaction sequence 8
(1) 5-Phospho-alpha-D-ribose 1-diphosphate + L-Glutamine <=> 5-Phosphoribosylamine. 5-Phosphoribosylamine + Diphosphate + L-Glutamate <=> L-Glutamine + 5-Phospho-alpha-D-ribose 1-diphosphate + H2O (R01072, EC 2.4.2.14). Catalysed by amidophosphoribosyltransferase: Mesil_1052.
(2) 5-Phosphoribosylamine <=> 5'-Phosphoribosylglycinamide. ATP + 5-Phosphoribosylamine + Glycine <=> ADP + Orthophosphate + 5'-Phosphoribosylglycinamide (R04144, EC 6.3.4.13). Catalysed by phosphoribosylamine---glycine ligase: Mesil_1532.
(3) 5'-Phosphoribosylglycinamide <=> 5'-Phosphoribosyl-N-formylglycinamide. 10-Formyltetrahydrofolate + 5'-Phosphoribosylglycinamide <=> Tetrahydrofolate + 5'-Phosphoribosyl-N-formylglycinamide (R04325, EC 2.1.2.2). Catalysed by phosphoribosylglycinamide formyltransferase 1: Mesil_1531.
(4) 5'-Phosphoribosyl-N-formylglycinamide <=> 2-(Formamido)-N1-(5'-phosphoribosyl)acetamidine. ATP + 5'-Phosphoribosyl-N-formylglycinamide + L-Glutamine + H2O <=> ADP + Orthophosphate + 2-(Formamido)-N1-(5'-phosphoribosyl)acetamidine + L-Glutamate (R04463, EC 6.3.5.3). Catalysed by phosphoribosylformylglycinamidine synthase subunit PurS: Mesil_1056; phosphoribosylformylglycinamidine synthase subunit PurQ / glutaminase: Mesil_1055; phosphoribosylformylglycinamidine synthase subunit PurL: Mesil_1053.
(5) 2-(Formamido)-N1-(5'-phosphoribosyl)acetamidine <=> Aminoimidazole ribotide. ATP + 2-(Formamido)-N1-(5'-phosphoribosyl)acetamidine <=> ADP + Orthophosphate + Aminoimidazole ribotide (R04208, EC 6.3.3.1). Catalysed by phosphoribosylformylglycinamidine cyclo-ligase: Mesil_2786.
(6) Aminoimidazole ribotide <=> 5-Carboxyamino-1-(5-phospho-D-ribosyl)imidazole. ATP + Aminoimidazole ribotide + HCO3- <=> ADP + Orthophosphate + 5-Carboxyamino-1-(5-phospho-D-ribosyl)imidazole (R07404, EC 6.3.4.18). Catalysed by 5-(carboxyamino)imidazole ribonucleotide synthase: Mesil_1291.
(7) 5-Carboxyamino-1-(5-phospho-D-ribosyl)imidazole <=> 1-(5-Phospho-D-ribosyl)-5-amino-4-imidazolecarboxylate (R07405, EC 5.4.99.18). Catalysed by 5-(carboxyamino)imidazole ribonucleotide mutase: Mesil_1294.

This pathway is Metabolic pathways - Allomeiothermus silvanus.
KEGG pathway msv01100
Class: Pathway map
